One subsystem of AGORA2 Stenotrophomonas maltophilia PML168, a genome-scale metabolic model of Stenotrophomonas maltophilia PML168, version 2.01: 9 reactions and 7 genes.

1. N-Acetyl-D-galactosaminyl-(N-acetylneuraminyl)-D-galactosyl-D-glucosylceramide Hydrolase
   N-Acetyl-D-galactosaminyl-1,4-beta-N-acetylneuraminyl-2,3-alpha-D- galactosyl-1,4-beta-D-glucosylceramide + Water <-> N-acetylneuraminate + GA2  (cytosol)
   Genes: WP_019183507.1 or BN96_RS21210 or WP_019185977.1 or BN96_RS18695

2. (N-Acetylneuraminyl)-D-galactosyl-D-glucosylceramide hydrolase
   beta-D-Galactosyl-1,4-beta-D-glucosylceramide + N-acetylneuraminate <-> alpha-N-acetylneuraminosyl-(2->3)-beta-D-galactosyl-(1->4)-beta-D-glucosylceramide(1-) + Water  (cytosol)
   Genes: WP_019185977.1 or BN96_RS21210 or BN96_RS18695 or WP_019183507.1

3. beta-D-Galactosyl-1,4-beta-D-glucosylceramide galactohydrolase
   beta-D-Galactosyl-1,4-beta-D-glucosylceramide + Water <-> D-Galactose + D-glucosyl-N-acylsphingosine  (cytosol)
   Genes: BN96_RS04580

4. beta-D-Galactosyl-1,4-beta-D-glucosylceramide galactohydrolase
   beta-D-Galactosyl-1,4-beta-D-glucosylceramide + Water <-> beta D-Galactose + D-glucosyl-N-acylsphingosine  (cytosol)
   Genes: BN96_RS04580

5. Phosphatidate Phosphatase, EC 3.1.3.4
   ceramide 1-phosphate(2-) + Water -> N-acylsphingosine + hydrogenphosphate  (cytosol)
   Genes: WP_026069897.1

6. CMP-2-aminoethylphosphonate: N-Acylsphingosine 2-aminoethylphosphonate transferase
   CMP-2-aminoethylphosphonate + N-acylsphingosine <-> CMP + Ceramide ciliatine + 2 proton  (cytosol)
   Genes: WP_019183592.1

7. Phosphatidate Phosphatase, EC 3.1.3.4
   Water + sphingosine 1-phosphate(1-) -> hydrogenphosphate + sphingosine(1+)  (cytosol)
   Genes: WP_026069897.1

8. Sialidase, Cytosol (Neu2)
   N-acetylneuraminosyl-D-galactosyl-N-acetyl-D-galactosaminyl-(N-acetylneuraminosyl)-D-galactosyl-D-glucosylceramide dianion + Water -> N-acetylneuraminate + ganglioside GM1  (cytosol)
   Genes: BN96_RS18695 or BN96_RS21210 or WP_019185977.1 or WP_019183507.1

9. 3-Sn-Phosphatidate Phosphohydrolase Sphingolipid Metabolism, EC 3.1.3.4
   Water + (2S,3R)-2-azaniumyl-3-hydroxyoctadecyl phosphate -> hydrogenphosphate + sphinganine(1+)  (cytosol)
   Genes: WP_026069897.1

Genes: WP_019183507.1, BN96_RS21210, WP_019185977.1, BN96_RS18695, WP_019183592.1, BN96_RS04580, WP_026069897.1

Subsystem: Sphingolipid metabolism